I46 (AGStecher/OMM12-Resource): streptomycin biosynthesis
Organism: [Clostridium] innocuum
5 reactions and 2 genes.

1. alpha-D-Glucose 1-phosphate 1,6-phosphomutase, EC 5.4.2.2, 2.7.5.1
   Glucose-1-phosphate <=> D-glucose-6-phosphate  (cytosol)
   Genes: QQR24911_1

2. D-Ribose 1,5-phosphomutase, EC 5.4.2.7, 2.7.5.6
   Ribose 1-phosphate <=> ribose-5-phosphate  (cytosol)
   Genes: QQR24911_1 or QQR25685_1

3. alpha-D-Hexose 1-phosphate 1,6-phosphomutase, EC 5.4.2.2, 2.7.5.1
   alpha-D-Hexose 1-phosphate <=> alpha-D-Hexose 6-phosphate  (cytosol)
   Genes: QQR24911_1

4. alpha-D-glucose 1,6-phosphomutase, EC 5.4.2.2, 2.7.5.1
   Glucose-1-phosphate <=> beta-D-Glucose 6-phosphate  (cytosol)
   Genes: QQR24911_1

5. D-Ribose 1,5-phosphomutase, EC 5.4.2.7, 2.7.5.6
   Ribose 1-phosphate <=> alpha-D-Ribose 5-phosphate  (cytosol)
   Genes: QQR24911_1 or QQR25685_1